A KEGG organism pathway
Organism: Flavobacterium psychrophilum CSF259-93 (Prokaryotes > Bacteria > Bacteroidota > Flavobacterium) (part 5 of 5)
Genes are placed on KEGG's reference pathway by orthology. The organism may not use every step.

[Further reactions]
- L-Serine <=> L-Cysteine. L-Serine + Hydrogen sulfide <=> L-Cysteine + H2O (R00891, EC 4.2.1.22). Catalysed by cystathionine beta-synthase: FPSM_01502, FPSM_02106.
- L-Serine <=> 5,10-Methylenetetrahydromethanopterin. L-Serine + 5,6,7,8-Tetrahydromethanopterin <=> 5,10-Methylenetetrahydromethanopterin + Glycine + H2O (R09099, EC 2.1.2.1). Catalysed by glycine hydroxymethyltransferase: FPSM_01641.
- Uroporphyrinogen I <=> Coproporphyrinogen I. Uroporphyrinogen I <=> Coproporphyrinogen I + 4 CO2 (R04972, EC 4.1.1.37). Catalysed by uroporphyrinogen decarboxylase: FPSM_00043.
- Heme <=> Heme O. Heme + H2O + trans,trans-Farnesyl diphosphate <=> Heme O + Diphosphate (R07411, EC 2.5.1.141). Catalysed by heme o synthase: FPSM_00682.
- Heme O <=> Heme A. Heme O + H2O + 2 Acceptor <=> Heme A + 2 Reduced acceptor (R07412, EC 1.17.99.9). Catalysed by heme a synthase: FPSM_01164.
- Hydroxyproline <=> L-1-Pyrroline-3-hydroxy-5-carboxylate. Hydroxyproline + NAD+ <=> L-1-Pyrroline-3-hydroxy-5-carboxylate + NADH + H+ (R03291, EC 1.5.1.2). Catalysed by pyrroline-5-carboxylate reductase: FPSM_00069.
- Hydroxyproline <=> L-1-Pyrroline-3-hydroxy-5-carboxylate. Hydroxyproline + NADP+ <=> L-1-Pyrroline-3-hydroxy-5-carboxylate + NADPH + H+ (R03293, EC 1.5.1.2). Catalysed by pyrroline-5-carboxylate reductase: FPSM_00069.
- alpha-D-Ribose 1-phosphate <=> D-Ribose 5-phosphate (R01057, EC 5.4.2.2). Catalysed by phosphoglucomutase: FPSM_02050.
- UMP <=> UTP. UTP + H2O <=> UMP + Diphosphate (R00662, EC 3.6.1.-). Catalysed by nucleoside triphosphate pyrophosphatase: FPSM_01893.
- UMP <=> Uridine. UMP + H2O <=> Uridine + Orthophosphate (R00963, EC 3.1.3.5). Catalysed by 5'-nucleotidase: FPSM_00965; 5'/3'-nucleotidase: FPSM_02458.
- UMP <=> Uracil. UMP + Diphosphate <=> Uracil + 5-Phospho-alpha-D-ribose 1-diphosphate (R00966, EC 2.4.2.9). Catalysed by uracil phosphoribosyltransferase: FPSM_02607; pyrimidine operon attenuation protein / uracil phosphoribosyltransferase: FPSM_01006, FPSM_01914.
- UMP <=> Uridine. UTP + Uridine <=> UDP + UMP (R00967). Catalysed by uridine kinase: FPSM_02032.
- UMP <=> Uridine. GTP + Uridine <=> GDP + UMP (R00968, EC 2.7.1.48). Catalysed by uridine kinase: FPSM_02032.
- UMP <=> Uridine. ITP + Uridine <=> IDP + UMP (R00970). Catalysed by uridine kinase: FPSM_02032.
- UMP <=> Uridine. dGTP + Uridine <=> dGDP + UMP (R01880). Catalysed by uridine kinase: FPSM_02032.
- UMP <=> Uridine. dTTP + Uridine <=> dTDP + UMP (R02097). Catalysed by uridine kinase: FPSM_02032.
- UMP <=> Uridine. dCTP + Uridine <=> dCDP + UMP (R02327). Catalysed by uridine kinase: FPSM_02032.
- UMP <=> Uridine. dUTP + Uridine <=> dUDP + UMP (R02332). Catalysed by uridine kinase: FPSM_02032.
- Thiamin diphosphate <=> Thiamin monophosphate. Thiamin diphosphate + H2O <=> Thiamin monophosphate + Orthophosphate (R00615, EC 3.6.1.-). Catalysed by ribosome biogenesis GTPase / thiamine phosphate phosphatase: FPSM_00275.
- Thiamin diphosphate <=> Thiamin triphosphate. Thiamin diphosphate + ADP <=> Thiamin triphosphate + AMP (R11319, EC 2.7.4.3). Catalysed by adenylate kinase: FPSM_02272.
- 2-Polyprenyl-6-methoxy-1,4-benzoquinone <=> 2-Polyprenyl-3-methyl-6-methoxy-1,4-benzoquinone. 2-Polyprenyl-6-methoxy-1,4-benzoquinone + S-Adenosyl-L-methionine <=> 2-Polyprenyl-3-methyl-6-methoxy-1,4-benzoquinone + S-Adenosyl-L-homocysteine (R08774). Catalysed by demethylmenaquinone methyltransferase / 2-methoxy-6-polyprenyl-1,4-benzoquinol methylase: FPSM_00363.
- meso-2,6-Diaminoheptanedioate <=> UDP-N-acetylmuramoyl-L-alanyl-gamma-D-glutamyl-meso-2,6-diaminopimelate. ATP + UDP-N-acetylmuramoyl-L-alanyl-D-glutamate + meso-2,6-Diaminoheptanedioate <=> ADP + Orthophosphate + UDP-N-acetylmuramoyl-L-alanyl-gamma-D-glutamyl-meso-2,6-diaminopimelate (R02788, EC 6.3.2.13). Catalysed by UDP-N-acetylmuramoyl-L-alanyl-D-glutamate--2,6-diaminopimelate ligase: FPSM_00729.
- UDP-N-acetylmuramoyl-L-alanyl-gamma-D-glutamyl-meso-2,6-diaminopimelate <=> UDP-N-acetylmuramoyl-L-alanyl-D-glutamyl-6-carboxy-L-lysyl-D-alanyl-D-alanine. ATP + UDP-N-acetylmuramoyl-L-alanyl-gamma-D-glutamyl-meso-2,6-diaminopimelate + D-Alanyl-D-alanine <=> ADP + Orthophosphate + UDP-N-acetylmuramoyl-L-alanyl-D-glutamyl-6-carboxy-L-lysyl-D-alanyl-D-alanine (R04617, EC 6.3.2.10). Catalysed by Alr-MurF fusion protein: FPSM_01463; UDP-N-acetylmuramoyl-tripeptide--D-alanyl-D-alanine ligase: FPSM_02305.
- UDP-N-acetylmuramoyl-L-alanyl-D-glutamyl-6-carboxy-L-lysyl-D-alanyl-D-alanine <=> Undecaprenyl-diphospho-N-acetylmuramoyl-L-alanyl-D-glutamyl-meso-2,6-diaminopimeloyl-D-alanyl-D-alanine. UDP-N-acetylmuramoyl-L-alanyl-D-glutamyl-6-carboxy-L-lysyl-D-alanyl-D-alanine + di-trans,poly-cis-Undecaprenyl phosphate <=> UMP + Undecaprenyl-diphospho-N-acetylmuramoyl-L-alanyl-D-glutamyl-meso-2,6-diaminopimeloyl-D-alanyl-D-alanine (R05630, EC 2.7.8.13). Catalysed by phospho-N-acetylmuramoyl-pentapeptide-transferase: FPSM_00730.
- Undecaprenyl-diphospho-N-acetylmuramoyl-L-alanyl-D-glutamyl-meso-2,6-diaminopimeloyl-D-alanyl-D-alanine <=> Undecaprenyl-diphospho-N-acetylmuramoyl-(N-acetylglucosamine)-L-alanyl-D-glutamyl-meso-2,6-diaminopimeloyl-D-alanyl-D-alanine. Undecaprenyl-diphospho-N-acetylmuramoyl-L-alanyl-D-glutamyl-meso-2,6-diaminopimeloyl-D-alanyl-D-alanine + UDP-N-acetyl-alpha-D-glucosamine <=> Undecaprenyl-diphospho-N-acetylmuramoyl-(N-acetylglucosamine)-L-alanyl-D-glutamyl-meso-2,6-diaminopimeloyl-D-alanyl-D-alanine + UDP (R05032, EC 2.4.1.227). Catalysed by UDP-N-acetylglucosamine--N-acetylmuramyl-(pentapeptide) pyrophosphoryl-undecaprenol N-acetylglucosamine transferase: FPSM_00733.
- D-Glucuronolactone <=> D-Glucarate. D-Glucuronolactone + NAD+ + 2 H2O <=> D-Glucarate + NADH + H+ (R02957, EC 1.2.1.3). Catalysed by aldehyde dehydrogenase (NAD+): FPSM_01484.
- Indole-3-acetaldehyde <=> Indole-3-acetate. Indole-3-acetaldehyde + NAD+ + H2O <=> Indole-3-acetate + NADH + H+ (R02678, EC 1.2.1.3). Catalysed by aldehyde dehydrogenase (NAD+): FPSM_01484.
- L-Formylkynurenine <=> Formylanthranilate. L-Formylkynurenine + H2O <=> Formylanthranilate + L-Alanine (R03936, EC 3.7.1.3). Catalysed by kynureninase: FPSM_02329.
- Anthranilate <=> L-Kynurenine. L-Kynurenine + H2O <=> Anthranilate + L-Alanine (R00987, EC 3.7.1.3). Catalysed by kynureninase: FPSM_02329.
- 3-Hydroxyanthranilate <=> Cinnavalininate. 2 3-Hydroxyanthranilate + 4 Oxygen <=> Cinnavalininate + 2 Superoxide + 2 Hydrogen peroxide + 2 H+ (R02670, EC 1.11.1.21). Catalysed by catalase-peroxidase: FPSM_01075.
- Nicotinate D-ribonucleotide <=> Nicotinate D-ribonucleoside. Nicotinate D-ribonucleotide + H2O <=> Nicotinate D-ribonucleoside + Orthophosphate (R03346, EC 3.1.3.5). Catalysed by 5'-nucleotidase: FPSM_00965; 5'/3'-nucleotidase: FPSM_02458.
- Nicotinate D-ribonucleoside <=> Nicotinate. Nicotinate D-ribonucleoside + Orthophosphate <=> Nicotinate + alpha-D-Ribose 1-phosphate + H+ (R02295, EC 2.4.2.1). Catalysed by purine-nucleoside phosphorylase: FPSM_01938.
- NAD+ <=> NADP+. ATP + NAD+ <=> ADP + NADP+ (R00104, EC 2.7.1.23). Catalysed by NAD+ kinase: FPSM_00696.
- NAD+ <=> Nicotinamide. NAD+ + Histone N6-acetyl-L-lysine + H2O <=> Nicotinamide + Histone-L-lysine + O-Acetyl-ADP-ribose + H+ (R10633, EC 2.3.1.286). Catalysed by NAD-dependent protein deacetylase/lipoamidase: FPSM_00996.
- NAD+ <=> Nicotinamide. NAD+ + Protein N6-acetyl-L-lysine + H2O <=> Nicotinamide + Protein lysine + O-Acetyl-ADP-ribose + H+ (R10634, EC 2.3.1.286). Catalysed by NAD-dependent protein deacetylase/lipoamidase: FPSM_00996.
- dGDP <=> dGTP. dGTP + Pyruvate <=> dGDP + Phosphoenolpyruvate (R01858, EC 2.7.1.40). Catalysed by pyruvate kinase: FPSM_00230.
- dGDP <=> dGMP. ATP + dGMP <=> ADP + dGDP (R02090, EC 2.7.4.8). Catalysed by guanylate kinase: FPSM_00385.
- dCDP <=> dCMP. ATP + dCMP <=> ADP + dCDP (R01665, EC 2.7.4.25). Catalysed by CMP/dCMP kinase: FPSM_01094.
- 4-Methyl-2-oxopentanoate <=> L-Leucine. L-Leucine + H2O + NAD+ <=> 4-Methyl-2-oxopentanoate + Ammonia + NADH + H+ (R01088, EC 1.4.1.9). Catalysed by leucine dehydrogenase: FPSM_01804.
- Links Enzyme N6-(lipoyl)lysine + 4-Methyl-2-oxopentanoate and [Dihydrolipoyllysine-residue (2-methylpropanoyl)transferase] S-(3-methylbutanoyl)dihydrolipoyllysine. 4-Methyl-2-oxopentanoate + Enzyme N6-(lipoyl)lysine <=> [Dihydrolipoyllysine-residue (2-methylpropanoyl)transferase] S-(3-methylbutanoyl)dihydrolipoyllysine + CO2 (R01702, EC 1.2.4.4). Catalysed by 2-oxoisovalerate dehydrogenase E1 component: FPSM_01429.
- L-Alanine <=> Pyruvate. L-Alanine + NAD+ + H2O <=> Pyruvate + Ammonia + NADH + H+ (R00396, EC 1.4.1.1). Catalysed by alanine dehydrogenase: FPSM_01467.
- L-Alanine <=> D-Alanine (R00401, EC 5.1.1.1). Catalysed by Alr-MurF fusion protein: FPSM_01463.
- Indole <=> L-Tryptophan. L-Serine + Indole <=> L-Tryptophan + H2O (R00674, EC 4.2.1.20). Catalysed by tryptophan synthase alpha chain: FPSM_01832; tryptophan synthase beta chain: FPSM_01830.
- Pyridoxal phosphate <=> Pyridoxamine phosphate. Pyridoxamine phosphate + H2O + Oxygen <=> Pyridoxal phosphate + Ammonia + Hydrogen peroxide (R00277, EC 1.4.3.5). Catalysed by pyridoxamine 5'-phosphate oxidase: FPSM_01102.
- Thymidine <=> dTMP. ATP + Thymidine <=> ADP + dTMP (R01567, EC 2.7.1.21). Catalysed by thymidine kinase: FPSM_01462.
- dTTP <=> dTMP. dTTP + H2O <=> dTMP + Diphosphate (R11323, EC 3.6.1.-). Catalysed by nucleoside triphosphate pyrophosphatase: FPSM_01893.
- Thymidine <=> dTMP. dTMP + H2O <=> Thymidine + Orthophosphate (R01569, EC 3.1.3.5). Catalysed by 5'-nucleotidase: FPSM_00965; 5'/3'-nucleotidase: FPSM_02458.
- 7,8-Diaminononanoate <=> 8-Amino-7-(carboxyamino)nonanoate. 7,8-Diaminononanoate + CO2 <=> 8-Amino-7-(carboxyamino)nonanoate (R12933, EC 6.3.3.3). Catalysed by dethiobiotin synthetase: FPSM_02455.
- 3-Hydroxypimeloyl-CoA <=> 3-Oxopimeloyl-CoA. 3-Hydroxypimeloyl-CoA + NAD+ <=> 3-Oxopimeloyl-CoA + NADH + H+ (R05305, EC 1.1.1.35). Catalysed by 3-hydroxyacyl-CoA dehydrogenase: FPSM_01082.
- 3-Oxopimeloyl-CoA <=> Glutaryl-CoA. 3-Oxopimeloyl-CoA + CoA <=> Glutaryl-CoA + Acetyl-CoA (R05586, EC 2.3.1.16). Catalysed by acetyl-CoA acyltransferase: FPSM_01080.
- Biotin <=> Biotinyl-5'-AMP. ATP + Biotin <=> Diphosphate + Biotinyl-5'-AMP (R01074, EC 6.3.4.15). Catalysed by BirA family transcriptional regulator, biotin operon repressor / biotin---[acetyl-CoA-carboxylase] ligase: FPSM_01732.
- Biotinyl-5'-AMP <=> Holo-[carboxylase]. Biotinyl-5'-AMP + Apo-[carboxylase] <=> AMP + Holo-[carboxylase] (R05145, EC 6.3.4.15). Catalysed by BirA family transcriptional regulator, biotin operon repressor / biotin---[acetyl-CoA-carboxylase] ligase: FPSM_01732.
- HCO3- <=> CO2. HCO3- + H+ <=> CO2 + H2O (R10092, EC 4.2.1.1). Catalysed by carbonic anhydrase: FPSM_00763.
- Tetrahydrobiopterin <=> 4a-Hydroxytetrahydrobiopterin. L-Phenylalanine + Tetrahydrobiopterin + Oxygen <=> L-Tyrosine + 4a-Hydroxytetrahydrobiopterin (R07211, EC 1.14.16.1). Catalysed by phenylalanine-4-hydroxylase: FPSM_00841.
- Tetrahydrobiopterin <=> 7,8-Dihydrobiopterin. Tetrahydrobiopterin + NADP+ <=> 7,8-Dihydrobiopterin + NADPH + H+ (R11765, EC 1.5.1.3). Catalysed by dihydrofolate reductase: FPSM_00364.
- Propanoate <=> Propanoyl-CoA. ATP + Propanoate + CoA <=> AMP + Diphosphate + Propanoyl-CoA (R00925, EC 6.2.1.1). Catalysed by acetyl-CoA synthetase: FPSM_01342.
- D-Tagatose 6-phosphate <=> D-Tagatose 1,6-bisphosphate. D-Tagatose 6-phosphate + ATP <=> D-Tagatose 1,6-bisphosphate + ADP (R03236, EC 2.7.1.11). Catalysed by 6-phosphofructokinase 1: FPSM_01198.
- D-Tagatose 6-phosphate <=> D-Tagatose 1,6-bisphosphate. CTP + D-Tagatose 6-phosphate <=> CDP + D-Tagatose 1,6-bisphosphate (R03237, EC 2.7.1.11). Catalysed by 6-phosphofructokinase 1: FPSM_01198.
- D-Tagatose 6-phosphate <=> D-Tagatose 1,6-bisphosphate. UTP + D-Tagatose 6-phosphate <=> UDP + D-Tagatose 1,6-bisphosphate (R03238, EC 2.7.1.11). Catalysed by 6-phosphofructokinase 1: FPSM_01198.
- D-Tagatose 6-phosphate <=> D-Tagatose 1,6-bisphosphate. ITP + D-Tagatose 6-phosphate <=> IDP + D-Tagatose 1,6-bisphosphate (R03239, EC 2.7.1.11). Catalysed by 6-phosphofructokinase 1: FPSM_01198.
- 4-Aminobutyraldehyde <=> 4-Aminobutanoate. 4-Aminobutyraldehyde + NADP+ + H2O <=> 4-Aminobutanoate + NADPH + H+ (R01986, EC 1.2.1.3). Catalysed by aldehyde dehydrogenase (NAD+): FPSM_01484.
- 4-Aminobutyraldehyde <=> 4-Aminobutanoate. 4-Aminobutyraldehyde + NAD+ + H2O <=> 4-Aminobutanoate + NADH + H+ (R02549, EC 1.2.1.3). Catalysed by aldehyde dehydrogenase (NAD+): FPSM_01484.
- Putrescine <=> N-Acetylputrescine. Acetyl-CoA + Putrescine <=> CoA + N-Acetylputrescine (R01154, EC 2.3.1.57). Catalysed by diamine N-acetyltransferase: FPSM_02124.
- L-Glutamate 5-semialdehyde <=> L-Glutamate. L-Glutamate 5-semialdehyde + NAD+ + H2O <=> L-Glutamate + NADH + H+ (R00245, EC 1.2.1.88). Catalysed by 1-pyrroline-5-carboxylate dehydrogenase: FPSM_00452.
- 3'-Phosphoadenylyl sulfate <=> Adenylyl sulfate. 3'-Phosphoadenylyl sulfate + H2O <=> Adenylyl sulfate + Orthophosphate (R00508, EC 3.1.3.7). Catalysed by bifunctional oligoribonuclease and PAP phosphatase NrnA: FPSM_00907.
- sn-Glycerol 3-phosphate <=> Glycerone phosphate. sn-Glycerol 3-phosphate + NAD+ <=> Glycerone phosphate + NADH + H+ (R00842, EC 1.1.1.94). Catalysed by glycerol-3-phosphate dehydrogenase (NAD(P)+): FPSM_00150.
- sn-Glycerol 3-phosphate <=> Glycerone phosphate. sn-Glycerol 3-phosphate + NADP+ <=> Glycerone phosphate + NADPH + H+ (R00844, EC 1.1.1.94). Catalysed by glycerol-3-phosphate dehydrogenase (NAD(P)+): FPSM_00150.
- 1,2-Diacyl-sn-glycerol <=> Phosphatidate. ATP + 1,2-Diacyl-sn-glycerol <=> ADP + Phosphatidate (R02240, EC 2.7.1.107). Catalysed by diacylglycerol kinase (ATP): FPSM_01220.
- N-Acetyl-D-glucosamine 6-phosphate <=> N-Acetylmuramic acid 6-phosphate. (R)-Lactate + N-Acetyl-D-glucosamine 6-phosphate <=> N-Acetylmuramic acid 6-phosphate + H2O (R08555, EC 4.2.1.126). Catalysed by N-acetylmuramic acid 6-phosphate etherase: FPSM_01594.
- D-Glucose 6-phosphate <=> D-Fructose 6-phosphate (R00771, EC 5.3.1.9). Catalysed by glucose-6-phosphate isomerase: FPSM_00154.
- Glutathione <=> Cys-Gly. Glutathione + H2O <=> Cys-Gly + L-Glutamate (R00494, EC 3.4.19.13). Catalysed by gamma-glutamyltranspeptidase / glutathione hydrolase: FPSM_01084.
- Cys-Gly <=> Glycine + L-Cysteine. Cys-Gly + H2O <=> L-Cysteine + Glycine (R00899, EC 3.4.11.2, 3.4.13.-). Catalysed by aminopeptidase N: FPSM_01407; dipeptidase D: FPSM_00870.
- Glutathione <=> (5-L-Glutamyl)-L-amino acid. Glutathione + L-Amino acid <=> Cys-Gly + (5-L-Glutamyl)-L-amino acid (R01262, EC 2.3.2.2). Catalysed by gamma-glutamyltranspeptidase / glutathione hydrolase: FPSM_01084.
- R-S-Glutathione <=> R-S-Cysteinylglycine. R-S-Glutathione + H2O <=> R-S-Cysteinylglycine + L-Glutamate (R03916, EC 2.3.2.2). Catalysed by gamma-glutamyltranspeptidase / glutathione hydrolase: FPSM_01084.
- R-S-Cysteinylglycine <=> S-Substituted L-cysteine. R-S-Cysteinylglycine + H2O <=> S-Substituted L-cysteine + Glycine (R04951, EC 3.4.11.2, 3.4.13.-). Catalysed by aminopeptidase N: FPSM_01407; dipeptidase D: FPSM_00870.
- Glutathione disulfide <=> Glutathione. Hydrogen peroxide + 2 Glutathione <=> Glutathione disulfide + 2 H2O (R00274, EC 1.11.1.9). Catalysed by glutathione peroxidase: FPSM_01888.
- L-Asparagine <=> L-Aspartate. L-Asparagine + H2O <=> L-Aspartate + Ammonia (R00485, EC 3.5.1.1). Catalysed by L-asparaginase: FPSM_02412; L-asparaginase / beta-aspartyl-peptidase: FPSM_02024.
- L-Asparagine <=> L-Aspartate. ATP + L-Aspartate + L-Glutamine + H2O <=> AMP + Diphosphate + L-Asparagine + L-Glutamate (R00578, EC 6.3.5.4). Catalysed by asparagine synthase (glutamine-hydrolysing): FPSM_00795, FPSM_01811.
- ITP <=> IMP. ITP + H2O <=> IMP + Diphosphate (R00720, EC 3.6.1.66). Catalysed by XTP/dITP diphosphohydrolase: FPSM_00982.
- ITP <=> IDP. ATP + IDP <=> ADP + ITP (R00722, EC 2.7.4.6). Catalysed by nucleoside-diphosphate kinase: FPSM_01878.
- Dolichyl phosphate D-mannose <=> GDP-mannose + Dolichyl phosphate. GDP-mannose + Dolichyl phosphate <=> GDP + Dolichyl phosphate D-mannose (R01009, EC 2.4.1.83). Catalysed by dolichol-phosphate mannosyltransferase: FPSM_00181.
- O-Acetyl-L-homoserine <=> L-Homocysteine. O-Acetyl-L-homoserine + Hydrogen sulfide <=> L-Homocysteine + Acetate (R01287, EC 2.5.1.49). Catalysed by O-acetylhomoserine (thiol)-lyase: FPSM_00284.
- Cob(I)alamin <=> Cobamide coenzyme. ATP + Cob(I)alamin <=> Triphosphate + Cobamide coenzyme (R01492, EC 2.5.1.17). Catalysed by cob(I)alamin adenosyltransferase: FPSM_01751.
- Deoxycytidine <=> dCMP. dCMP + H2O <=> Deoxycytidine + Orthophosphate (R01664, EC 3.1.3.5). Catalysed by 5'-nucleotidase: FPSM_00965; 5'/3'-nucleotidase: FPSM_02458.
- Deoxycytidine <=> dCMP. ATP + Deoxycytidine <=> ADP + dCMP (R01666, EC 2.7.1.74). Catalysed by deoxyadenosine/deoxycytidine kinase: FPSM_00289.
- Pyridoxal <=> Pyridoxamine. Pyridoxamine + H2O + Oxygen <=> Pyridoxal + Ammonia + Hydrogen peroxide (R01710, EC 1.4.3.5). Catalysed by pyridoxamine 5'-phosphate oxidase: FPSM_01102.
- Pyridoxal <=> Pyridoxine. Pyridoxine + Oxygen <=> Pyridoxal + Hydrogen peroxide (R01711, EC 1.4.3.5). Catalysed by pyridoxamine 5'-phosphate oxidase: FPSM_01102.
- (R)-S-Lactoylglutathione <=> (R)-Lactate. (R)-S-Lactoylglutathione + H2O <=> Glutathione + (R)-Lactate (R01736, EC 3.1.2.6). Catalysed by hydroxyacylglutathione hydrolase: FPSM_00986.
- O-Acetyl-L-homoserine <=> L-Homocysteine. O-Acetyl-L-homoserine + Thiosulfate + Thioredoxin + H+ <=> L-Homocysteine + Sulfite + Thioredoxin disulfide + Acetate (R02026). Catalysed by O-acetylhomoserine (thiol)-lyase: FPSM_00284.
- Imidazole-4-acetaldehyde <=> Imidazole-4-acetate. Imidazole-4-acetaldehyde + NAD+ + H2O <=> Imidazole-4-acetate + NADH + H+ (R04065, EC 1.2.1.3). Catalysed by aldehyde dehydrogenase (NAD+): FPSM_01484.
- Nicotinamide-beta-riboside <=> Nicotinamide. Nicotinamide-beta-riboside + Orthophosphate <=> Nicotinamide + alpha-D-Ribose 1-phosphate (R02294, EC 2.4.2.1). Catalysed by purine-nucleoside phosphorylase: FPSM_01938.
- Nicotinamide-beta-riboside <=> Nicotinamide D-ribonucleotide. Nicotinamide D-ribonucleotide + H2O <=> Nicotinamide-beta-riboside + Orthophosphate (R02323, EC 3.1.3.5). Catalysed by 5'-nucleotidase: FPSM_00965; 5'/3'-nucleotidase: FPSM_02458.
- Nicotinamide D-ribonucleotide <=> NAD+. ATP + Nicotinamide D-ribonucleotide <=> Diphosphate + NAD+ (R00137, EC 2.7.7.18). Catalysed by nicotinate-nucleotide adenylyltransferase: FPSM_00152.
- Deoxycytidine <=> Deoxyuridine. Deoxycytidine + H2O <=> Deoxyuridine + Ammonia (R02485, EC 3.5.4.5). Catalysed by cytidine deaminase: FPSM_02301.
- Deoxyuridine <=> dUMP. ATP + Deoxyuridine <=> ADP + dUMP (R02099, EC 2.7.1.21). Catalysed by thymidine kinase: FPSM_01462.
- Deoxyuridine <=> dUMP. dUMP + H2O <=> Deoxyuridine + Orthophosphate (R02102, EC 3.1.3.5). Catalysed by 5'-nucleotidase: FPSM_00965; 5'/3'-nucleotidase: FPSM_02458.
- Deoxyuridine <=> Uracil. Deoxyuridine + Orthophosphate <=> Uracil + 2-Deoxy-D-ribose 1-phosphate (R02484, EC 2.4.2.3, 2.4.2.1). Catalysed by uridine phosphorylase: FPSM_01433; purine-nucleoside phosphorylase: FPSM_01938.
- (R)-S-Lactoylglutathione <=> Methylglyoxal. (R)-S-Lactoylglutathione <=> Glutathione + Methylglyoxal (R02530, EC 4.4.1.5). Catalysed by lactoylglutathione lyase: FPSM_02474.
- beta-D-Fructose 6-phosphate <=> alpha-D-Glucose 6-phosphate. alpha-D-Glucose 6-phosphate <=> beta-D-Fructose 6-phosphate (R02740, EC 5.3.1.9). Catalysed by glucose-6-phosphate isomerase: FPSM_00154.
- 2-Deoxy-D-ribose 5-phosphate <=> D-Glyceraldehyde 3-phosphate. 2-Deoxy-D-ribose 5-phosphate <=> D-Glyceraldehyde 3-phosphate + Acetaldehyde (R01066, EC 4.1.2.4). Catalysed by deoxyribose-phosphate aldolase: FPSM_00669.
- 3-Oxoacyl-[acyl-carrier protein] <=> (3R)-3-Hydroxyacyl-[acyl-carrier protein]. (3R)-3-Hydroxyacyl-[acyl-carrier protein] + NADP+ <=> 3-Oxoacyl-[acyl-carrier protein] + NADPH + H+ (R02767, EC 1.1.1.100). Catalysed by 3-oxoacyl-[acyl-carrier protein] reductase: FPSM_01364, FPSM_02406.
- (3R)-3-Hydroxyacyl-[acyl-carrier protein] <=> trans-2,3-Dehydroacyl-[acyl-carrier protein]. (3R)-3-Hydroxyacyl-[acyl-carrier protein] <=> trans-2,3-Dehydroacyl-[acyl-carrier protein] + H2O (R10208, EC 4.2.1.59). Catalysed by 3-hydroxyacyl-[acyl-carrier-protein] dehydratase: FPSM_02379; UDP-3-O-[3-hydroxymyristoyl] N-acetylglucosamine deacetylase / 3-hydroxyacyl-[acyl-carrier-protein] dehydratase: FPSM_01377.
- UDP-N-acetylmuramoyl-L-alanine <=> UDP-N-acetylmuramoyl-L-alanyl-D-glutamate. ATP + UDP-N-acetylmuramoyl-L-alanine + D-Glutamate <=> ADP + Orthophosphate + UDP-N-acetylmuramoyl-L-alanyl-D-glutamate (R02783, EC 6.3.2.9). Catalysed by UDP-N-acetylmuramoylalanine--D-glutamate ligase: FPSM_00731.
- UDP-N-acetylmuramoyl-L-alanyl-gamma-D-glutamyl-L-lysine <=> UDPMurNAc(oyl-L-Ala-D-gamma-Glu-L-Lys-D-Ala-D-Ala). ATP + UDP-N-acetylmuramoyl-L-alanyl-gamma-D-glutamyl-L-lysine + D-Alanyl-D-alanine <=> ADP + Orthophosphate + UDPMurNAc(oyl-L-Ala-D-gamma-Glu-L-Lys-D-Ala-D-Ala) (R04573, EC 6.3.2.10). Catalysed by Alr-MurF fusion protein: FPSM_01463; UDP-N-acetylmuramoyl-tripeptide--D-alanyl-D-alanine ligase: FPSM_02305.
- UDPMurNAc(oyl-L-Ala-D-gamma-Glu-L-Lys-D-Ala-D-Ala) <=> MurAc(oyl-L-Ala-D-gamma-Glu-L-Lys-D-Ala-D-Ala)-diphospho-undecaprenol. UDPMurNAc(oyl-L-Ala-D-gamma-Glu-L-Lys-D-Ala-D-Ala) + di-trans,poly-cis-Undecaprenyl phosphate <=> UMP + MurAc(oyl-L-Ala-D-gamma-Glu-L-Lys-D-Ala-D-Ala)-diphospho-undecaprenol (R05629, EC 2.7.8.13). Catalysed by phospho-N-acetylmuramoyl-pentapeptide-transferase: FPSM_00730.
- MurAc(oyl-L-Ala-D-gamma-Glu-L-Lys-D-Ala-D-Ala)-diphospho-undecaprenol <=> Undecaprenyl-diphospho-N-acetylmuramoyl-(N-acetylglucosamine)-L-alanyl-gamma-D-glutamyl-L-lysyl-D-alanyl-D-alanine. MurAc(oyl-L-Ala-D-gamma-Glu-L-Lys-D-Ala-D-Ala)-diphospho-undecaprenol + UDP-N-acetyl-alpha-D-glucosamine <=> Undecaprenyl-diphospho-N-acetylmuramoyl-(N-acetylglucosamine)-L-alanyl-gamma-D-glutamyl-L-lysyl-D-alanyl-D-alanine + UDP (R05662, EC 2.4.1.227). Catalysed by UDP-N-acetylglucosamine--N-acetylmuramyl-(pentapeptide) pyrophosphoryl-undecaprenol N-acetylglucosamine transferase: FPSM_00733.
- XTP <=> Xanthosine 5'-phosphate. XTP + H2O <=> Xanthosine 5'-phosphate + Diphosphate (R02720, EC 3.6.1.66). Catalysed by XTP/dITP diphosphohydrolase: FPSM_00982.
- Pantetheine <=> Pantetheine 4'-phosphate. ATP + Pantetheine <=> ADP + Pantetheine 4'-phosphate (R02971, EC 2.7.1.33). Catalysed by type III pantothenate kinase: FPSM_02564.
- UDP-N-acetylmuramoyl-L-alanine <=> UDP-N-acetylmuramate. ATP + UDP-N-acetylmuramate + L-Alanine <=> ADP + Orthophosphate + UDP-N-acetylmuramoyl-L-alanine (R03193, EC 6.3.2.8). Catalysed by UDP-N-acetylmuramate--alanine ligase: FPSM_00734.
- 4-Trimethylammoniobutanal <=> 4-Trimethylammoniobutanoate. 4-Trimethylammoniobutanal + NAD+ + H2O <=> 4-Trimethylammoniobutanoate + NADH + H+ (R03283, EC 1.2.1.3). Catalysed by aldehyde dehydrogenase (NAD+): FPSM_01484.
- 3'-AMP <=> Adenosine. 3'-AMP + H2O <=> Adenosine + Orthophosphate (R01562, EC 3.1.3.6). Catalysed by 5'/3'-nucleotidase: FPSM_02458.
- 3'-UMP <=> Uridine. 3'-UMP + H2O <=> Uridine + Orthophosphate (R01877, EC 3.1.3.6). Catalysed by 5'/3'-nucleotidase: FPSM_02458.
- Carbamate <=> Carbamoyl phosphate. ATP + Carbamate <=> ADP + Carbamoyl phosphate (R01395, EC 6.3.5.5). Catalysed by carbamoyl-phosphate synthase large subunit: FPSM_00804; carbamoyl-phosphate synthase small subunit: FPSM_02222.
- D-Allose 6-phosphate <=> D-Allulose 6-phosphate (R09030, EC 5.3.1.6). Catalysed by ribose 5-phosphate isomerase B: FPSM_02624.
- L-Selenocysteine <=> L-Alanine + Hydrogen selenide. L-Selenocysteine + Reduced acceptor <=> Hydrogen selenide + L-Alanine + Acceptor (R03599, EC 4.4.1.16). Catalysed by cysteine desulfurase / selenocysteine lyase: FPSM_02519.
- Glutaminyl-tRNA <=> L-Glutamine. ATP + L-Glutamine + tRNA(Gln) <=> AMP + Diphosphate + Glutaminyl-tRNA (R03652, EC 6.1.1.18). Catalysed by glutaminyl-tRNA synthetase: FPSM_02629.
- 3'-CMP <=> Cytidine. 3'-CMP + H2O <=> Cytidine + Orthophosphate (R02370, EC 3.1.3.6). Catalysed by 5'/3'-nucleotidase: FPSM_02458.
- 5-Hydroxyindoleacetaldehyde <=> 5-Hydroxyindoleacetate. 5-Hydroxyindoleacetaldehyde + NAD+ + H2O <=> 5-Hydroxyindoleacetate + H+ + NADH (R04903, EC 1.2.1.3). Catalysed by aldehyde dehydrogenase (NAD+): FPSM_01484.
- Se-Methyl-L-selenocysteine <=> Methaneselenol. Se-Methyl-L-selenocysteine + H2O <=> Pyruvate + Ammonia + Methaneselenol (R09366, EC 4.4.1.1). Catalysed by cystathionine gamma-lyase: FPSM_00391.
- L-Selenomethionine <=> Methaneselenol. L-Selenomethionine + H2O <=> Methaneselenol + Ammonia + 2-Oxobutanoate (R04770, EC 4.4.1.1, 4.4.1.11). Catalysed by cystathionine gamma-lyase: FPSM_00391; methionine-gamma-lyase: FPSM_01072.
- L-Selenomethionine <=> Selenomethionyl-tRNA(Met). ATP + L-Selenomethionine + tRNA(Met) <=> AMP + Diphosphate + Selenomethionyl-tRNA(Met) (R04773, EC 6.1.1.10). Catalysed by methionyl-tRNA synthetase: FPSM_00059.
- Guanosine 3'-phosphate <=> Guanosine. Guanosine 3'-phosphate + H2O <=> Guanosine + Orthophosphate (R02148, EC 3.1.3.6). Catalysed by 5'/3'-nucleotidase: FPSM_02458.
- trans-3-Chloroacrylic acid <=> trans-3-Chloroallyl aldehyde. trans-3-Chloroallyl aldehyde + H2O <=> trans-3-Chloroacrylic acid + 2 H+ (R05237, EC 1.2.1.3). Catalysed by aldehyde dehydrogenase (NAD+): FPSM_01484.
- cis-3-Chloroacrylic acid <=> cis-3-Chloroallyl aldehyde. cis-3-Chloroallyl aldehyde + H2O <=> cis-3-Chloroacrylic acid + 2 H+ (R05238, EC 1.2.1.3). Catalysed by aldehyde dehydrogenase (NAD+): FPSM_01484.
- Chloroacetic acid <=> Chloroacetaldehyde. Chloroacetaldehyde + NAD+ + H2O <=> Chloroacetic acid + NADH + H+ (R05286, EC 1.2.1.3). Catalysed by aldehyde dehydrogenase (NAD+): FPSM_01484.
- Chloroacetic acid <=> Glycolate. Chloroacetic acid + H2O <=> Glycolate + Hydrochloric acid (R05287, EC 3.8.1.2). Catalysed by 2-haloacid dehalogenase: FPSM_02264.
- L-Allothreonine <=> Glycine. L-Allothreonine <=> Glycine + Acetaldehyde (R06171, EC 4.1.2.48). Catalysed by threonine aldolase: FPSM_01499.
- (6Z,9Z,12Z)-Octadecatrienoic acid <=> Linoleate. Linoleate + 2 Reduced ferredoxin + Oxygen + 2 H+ <=> (6Z,9Z,12Z)-Octadecatrienoic acid + 2 Oxidized ferredoxin + 2 H2O (R07063, EC 1.14.19.46). Catalysed by sn-1 linoleoyl-lipid 6-desaturase: FPSM_00450.
- (S)-2-Aminobutanoate <=> 2-Oxobutanoate. (S)-2-Aminobutanoate + 2-Oxoglutarate <=> 2-Oxobutanoate + L-Glutamate (R10991, EC 2.6.1.42). Catalysed by branched-chain amino acid aminotransferase: FPSM_00494, FPSM_00787, FPSM_01064.
- H. pylori KDO2-lipid IVA <=> Stearoyl-KDO2-lipid IVA. Octadecanoyl-[acyl-carrier protein] + H. pylori KDO2-lipid IVA <=> Stearoyl-KDO2-lipid IVA + Acyl-carrier protein (R12193, EC 2.3.1.-). Catalysed by Kdo2-lipid IVA lauroyltransferase/acyltransferase: FPSM_01517.
- Acyl-[acyl-carrier protein] + Malonyl-[acyl-carrier protein] <=> 3-Oxoacyl-[acyl-carrier protein] + CO2 + Acyl-carrier protein (R02768, EC 2.3.1.179, 2.3.1.41). Catalysed by 3-oxoacyl-[acyl-carrier-protein] synthase I: FPSM_02389, FPSM_02405; 3-oxoacyl-[acyl-carrier-protein] synthase II: FPSM_00227, FPSM_02385.

[Other genes on the map]
- FPSM_01321: Cytochrome c oxidase polypeptide I [K00404; EC 7.1.1.9]
- FPSM_01320: Cytochrome c oxidase, monoheme subunit, membrane-bound [K00405]
- FPSM_02070: Cytochrome c oxidase, diheme subunit, membrane-bound [K00406]
- FPSM_02069: hypothetical protein [K00407]
- FPSM_02598: ATP synthase A chain [K02108]
- FPSM_02595: ATP synthase B chain [K02109]
- FPSM_02597: ATP synthase C chain [K02110]
- FPSM_02593: ATP synthase alpha chain [K02111; EC 7.1.2.2, 7.2.2.1]
- FPSM_00123: ATP synthase beta chain [K02112; EC 7.1.2.2, 7.2.2.1]
- FPSM_02594: ATP synthase delta chain [K02113]
- FPSM_00124: ATP synthase epsilon chain [K02114]
- FPSM_02592: ATP synthase gamma chain [K02115]
- FPSM_00416: Ubiquinol oxidase subunit B [K02274; EC 7.1.1.9]
- FPSM_00415: Alternative cytochrome C oxidase polypeptide II [K02275; EC 7.1.1.9]
- FPSM_00680: Cytochrome c oxidase polypeptide III [K02276; EC 7.1.1.9]
- FPSM_00681: Cytochrome c oxidase polypeptide III [K02276; EC 7.1.1.9]
- FPSM_00728: Division specific D,D-transpeptidase [K03587; EC 3.4.16.4]
- FPSM_02475: Monofunctional biosynthetic peptidoglycan transglycosylase [K03814; EC 2.4.99.28]
- FPSM_00868: NADH dehydrogenase [K03885; EC 1.6.5.9]
- FPSM_00026: Multimodular transpeptidase-transglycosylase PBP 1A [K05366; EC 2.4.99.28, 3.4.16.4]
- FPSM_02351: Multimodular transpeptidase-transglycosylase [K05367; EC 2.4.99.28]
- FPSM_02549: Cell elongation specific D,D-transpeptidase [K05515; EC 3.4.16.4]
- FPSM_00036: Cytochrome c [K08738]
- FPSM_02068: Cytochrome c oxidase polypeptide I [K15862; EC 7.1.1.9]

The pathway described above: Metabolic pathways - Flavobacterium psychrophilum CSF259-93
KEGG pathway fpc01100

[Modules complete in this genome]
- Valine/isoleucine biosynthesis, pyruvate => valine / 2-oxobutanoate => isoleucine (M00019)
- Tryptophan biosynthesis, chorismate => tryptophan (M00023)
- C10-C20 isoprenoid biosynthesis, bacteria (M00364)
- Histidine biosynthesis, PRPP => histidine (M00026)
- Methionine degradation (M00035)
- De novo purine biosynthesis, PRPP + glutamine => IMP (M00048)
- Adenine ribonucleotide biosynthesis, IMP => ADP,ATP (M00049)
- Guanine ribonucleotide biosynthesis, IMP => GDP,GTP (M00050)
- Pyrimidine ribonucleotide biosynthesis, UMP => UDP/UTP,CDP/CTP (M00052)
- Cytochrome c oxidase, cbb3-type (M00156)
- Deoxyribonucleotide biosynthesis, ADP/GDP/CDP/UDP => dATP/dGTP/dCTP/dUTP (M00053)
- beta-Oxidation, acyl-CoA synthesis (M00086)
- CMP-KDO biosynthesis, ribulose-5P => CMP-KDO (M00063)
- Cysteine biosynthesis, homocysteine + serine => cysteine (M00338)
- Histidine degradation, histidine => N-formiminoglutamate => glutamate (M00045)
- NADH:quinone oxidoreductase, prokaryotes (M00144)
- Citrate cycle, first carbon oxidation, oxaloacetate => 2-oxoglutarate (M00010)
- Citrate cycle, second carbon oxidation, 2-oxoglutarate => oxaloacetate (M00011)
- Glycolysis, core module involving three-carbon compounds (M00002)
- Gluconeogenesis, oxaloacetate => fructose-6P (M00003)
- PRPP biosynthesis, ribose-5P => PRPP (M00005)
- Pantothenate biosynthesis, valine/L-aspartate => pantothenate (M00119)
- Pentose phosphate pathway, non-oxidative phase, fructose-6P => ribose-5P (M00007)
- Citrate cycle (TCA cycle, Krebs cycle) (M00009)
- Coenzyme A biosynthesis, pantothenate => CoA (M00120)
- Heme biosynthesis, plants and bacteria, glutamate => heme (M00121)
- Biotin biosynthesis, pimeloyl-ACP/CoA => biotin (M00123)
- Cytochrome c oxidase, prokaryotes (M00155)
- Glycine cleavage system (M00621)
- Isoleucine biosynthesis, threonine => 2-oxobutanoate => isoleucine (M00570)
- F-type ATPase, prokaryotes and chloroplasts (M00157)
- Fatty acid biosynthesis, initiation (M00082)
- Fatty acid biosynthesis, elongation (M00083)
- Pyruvate oxidation, pyruvate => acetyl-CoA (M00307)
- Phosphatidylethanolamine (PE) biosynthesis, PA => PS => PE (M00093)
- dTDP-L-Rha biosynthesis, Glc-1P => dTDP-L-Rha (M00793)
- Lipoic acid biosynthesis, plants and bacteria, octanoyl-ACP => dihydrolipoyl-E2/H (M00881)
- UDP-L-FucNAc biosynthesis, UDP-GlcNAc => UDP-L-FucNAc (M00923)
- Proline degradation, proline => glutamate (M00970)
- Proline metabolism (M00972)
- UDP-GalNAcA biosynthesis, UDP-GlcNAc => UDP-GalNAcA (M01036)
- Zeaxanthin biosynthesis, lycopene => beta-carotene => zeaxanthin (M01045)
- GDP-Man biosynthesis, Fru-6P => GDP-Man (M01000)
- GDP-6-deoxy-Tal biosynthesis, GDP-Man => GDP-6-deoxy-Tal (M01019)

[Related pathways]
- Glycolysis / Gluconeogenesis; Citrate cycle (TCA cycle); Pentose phosphate pathway; Pentose and glucuronate interconversions; Fructose and mannose metabolism; Galactose metabolism; Ascorbate and aldarate metabolism; Fatty acid biosynthesis; Fatty acid degradation; Ubiquinone and other terpenoid-quinone biosynthesis; Oxidative phosphorylation; Arginine biosynthesis; Purine metabolism; Pyrimidine metabolism; Alanine, aspartate and glutamate metabolism; Glycine, serine and threonine metabolism; Monobactam biosynthesis; Cysteine and methionine metabolism; Valine, leucine and isoleucine degradation; Valine, leucine and isoleucine biosynthesis; Lysine biosynthesis; Lysine degradation; Arginine and proline metabolism; Histidine metabolism; Tyrosine metabolism; Phenylalanine metabolism; Benzoate degradation; Tryptophan metabolism; Phenylalanine, tyrosine and tryptophan biosynthesis; Novobiocin biosynthesis; beta-Alanine metabolism; Taurine and hypotaurine metabolism; Selenocompound metabolism; Cyanoamino acid metabolism; D-Amino acid metabolism; Glutathione metabolism; Starch and sucrose metabolism; Amino sugar and nucleotide sugar metabolism; Streptomycin biosynthesis; Polyketide sugar unit biosynthesis; Acarbose and validamycin biosynthesis; Lipopolysaccharide biosynthesis; O-Antigen nucleotide sugar biosynthesis; Exopolysaccharide biosynthesis; Peptidoglycan biosynthesis; Teichoic acid biosynthesis; Glycerolipid metabolism; Glycerophospholipid metabolism; alpha-Linolenic acid metabolism; Pyruvate metabolism; Chloroalkane and chloroalkene degradation; Glyoxylate and dicarboxylate metabolism; Propanoate metabolism; Styrene degradation; Butanoate metabolism; C5-Branched dibasic acid metabolism; One carbon pool by folate; Methane metabolism; Carbon fixation by Calvin cycle; Other carbon fixation pathways; Thiamine metabolism; Riboflavin metabolism; Vitamin B6 metabolism; Nicotinate and nicotinamide metabolism; Pantothenate and CoA biosynthesis; Biotin metabolism; Lipoic acid metabolism; Folate biosynthesis; Porphyrin metabolism; Terpenoid backbone biosynthesis; Carotenoid biosynthesis; Pinene, camphor and geraniol degradation; Nitrogen metabolism; Sulfur metabolism; Biosynthesis of unsaturated fatty acids
